Cardiolipin Biosynthesis CL(20:3(11Z,14Z,17Z)/18:1(9Z)/18:4(6Z,9Z,12Z,15Z)/22:6(4Z,7Z,10Z,13Z,16Z,19Z)) (SMP0240787)

Organism: Homo sapiens
Category: Metabolite Pathway / Metabolic

Description
Cardiolipin (CL) is an important component of the inner mitochondrial membrane where it constitutes about 20% of the total lipid composition. It is essential for the optimal function of numerous enzymes that are involved in mitochondrial energy metabolism (Wikipedia). Cardiolipin biosynthesis occurs mainly in the mitochondria, but there also exists an alternative synthesis route for CDP-diacylglycerol that takes place in the endoplasmic reticulum. This second route may supplement this pathway. All membrane-localized enzymes are coloured dark green in the image. First, dihydroxyacetone phosphate (or glycerone phosphate) from glycolysis is used by the cytosolic enzyme glycerol-3-phosphate dehydrogenase [NAD(+)] to synthesize sn-glycerol 3-phosphate. Second, the mitochondrial outer membrane enzyme glycerol-3-phosphate acyltransferase esterifies an acyl-group to the sn-1 position of sn-glycerol 3-phosphate to form 1-acyl-sn-glycerol 3-phosphate (lysophosphatidic acid or LPA). Third, the enzyme 1-acyl-sn-glycerol-3-phosphate acyltransferase converts LPA into phosphatidic acid (PA or 1,2-diacyl-sn-glycerol 3-phosphate) by esterifying an acyl-group to the sn-2 position of the glycerol backbone. PA is then transferred to the inner mitochondrial membrane to continue cardiolipin synthesis. Fourth, magnesium-dependent phosphatidate cytidylyltransferase catalyzes the conversion of PA into CDP-diacylglycerol. Fifth, CDP-diacylglycerol--glycerol-3-phosphate 3-phosphatidyltransferase synthesizes phosphatidylglycerophosphate (PGP). Sixth, phosphatidylglycerophosphatase and protein-tyrosine phosphatase dephosphorylates PGP to form phosphatidylglycerol (PG). Last, cardiolipin synthase catalyzes the synthesis of cardiolipin by transferring a phosphatidyl group from a second CDP-diacylglycerol to PG. It requires a divalent metal cation cofactor.

Reactions among these elements
1. Dihydroxyacetone phosphate + NADH => Glycerol 3-phosphate + NAD; catalysed by Glycerol-3-phosphate dehydrogenase [NAD(+)], cytoplasmic (GPD1)

Proteins
Glycerol-3-phosphate dehydrogenase [NAD(+)], cytoplasmic (GPD1, P21695); 1-Acyl-sn-glycerol-3-phosphate acyltransferase epsilon (AGPAT5, Q9NUQ2); Phosphatidate cytidylyltransferase 2 (CDS2, O95674); CDP-diacylglycerol--glycerol-3-phosphate 3-phosphatidyltransferase, mitochondrial (PGS1, Q32NB8); Phosphatidylglycerophosphatase and protein-tyrosine phosphatase 1 (PTPMT1, Q8WUK0); Cardiolipin synthase (CRLS1, Q9UJA2); Glycerol-3-phosphate acyltransferase

Genes in the diagram
GPAM

Metabolites
Coenzyme A; Cytidine monophosphate; Cytidine triphosphate; Dihydroxyacetone phosphate; Eicosatrienoyl-CoA; Glycerol 3-phosphate; Hydrogen Ion; NAD; NADH; Oleoyl-CoA; PG(16:0/16:0); Phosphate; Pyrophosphate; Water

References
PMID 16678169, PMID 21173190, PMID 22409430, PMID 16460752, PMID 24549054, PMID 7772607, PMID 14702039, PMID 17974005